Oxidative Phosphorylation in Corynebacterium testudinoris
Subsystem of KBase model GCF_001021045.1, a genome-scale metabolic model of Corynebacterium testudinoris. It holds 9 reactions and 15 genes.
The model file names no subsystems; reactions are grouped by the subsystem or pathway that their identifiers have in BiGG, VMH, KEGG or MetaCyc, so a group may be only a fragment of its pathway.

reaction | equation | compartment | EC | gene rule | PMID
rxn10126_c0: succinate dehyrdogenase | FADH2 + Ubiquinone-8 => FAD + H+ + Ubiquinol-8 | cytosol | - | CTEST_RS01450 and CTEST_RS01455 | -
rxn08976_c0: quinone reductase | NADH + H+ + 2-Demethylmenaquinone 8 => NAD + 2-Demethylmenaquinol 8 | cytosol | 1.6.5.2, 1.6.5.3 | CTEST_RS06425 | -
rxn08792_c0: lactate oxidation | L-Lactate + Ubiquinone-8 => Pyruvate + Ubiquinol-8 | cytosol | 1.1.2.3 | CTEST_RS01505 and CTEST_RS12405 | -
rxn10114_c0: formate dehydrogenase (quinone-8: 2 protons) | Formate [cytosol] + 3 H+ [cytosol] + Ubiquinone-8 [cytosol] => CO2 [cytosol] + 2 H+ [extracellular space] + Ubiquinol-8 [cytosol] | several | 1.2.2.1 | CTEST_RS04580 and CTEST_RS04585 and CTEST_RS04575 | -
rxn10120_c0: Nitrate reductase (Ubiquinol-8) | 2 H+ [cytosol] + Nitrate [cytosol] + Ubiquinol-8 [cytosol] => H2O [cytosol] + 2 H+ [extracellular space] + Nitrite [cytosol] + Ubiquinone-8 [cytosol] | several | 1.7.99.4 | CTEST_RS05170 and CTEST_RS05175 and CTEST_RS05180 and CTEST_RS05185 | -
rxn10121_c0: Nitrate reductase (Menaquinol-8) | 2 H+ [cytosol] + Nitrate [cytosol] + Menaquinol 8 [cytosol] <=> H2O [cytosol] + 2 H+ [extracellular space] + Nitrite [cytosol] + Menaquinone 8 [cytosol] | several | - | CTEST_RS05170 and CTEST_RS05175 and CTEST_RS05180 and CTEST_RS05185 | -
rxn08971_c0: NADH dehydrogenase (menaquinone-8 & 0 protons) | NADH + H+ + Menaquinone 8 => NAD + Menaquinol 8 | cytosol | 1.6.5.3 | CTEST_RS06425 | -
rxn10806_c0: cytochrome oxidase bd (menaquinol-8: 2 protons) | 0.5 O2 [cytosol] + 2 H+ [cytosol] + Menaquinol 8 [cytosol] => H2O [cytosol] + 2 H+ [extracellular space] + Menaquinone 8 [cytosol] | several | - | CTEST_RS08980 or CTEST_RS08985 or CTEST_RS01445 | -
rxn08793_c0: L-Lactate dehydrogenase (menaquinone) | L-Lactate + Menaquinone 8 => Pyruvate + Menaquinol 8 | cytosol | 1.1.2.3 | CTEST_RS01505 and CTEST_RS12405 | -

Genes: CTEST_RS01450, CTEST_RS01455, CTEST_RS06425, CTEST_RS01505, CTEST_RS12405, CTEST_RS04580, CTEST_RS04585, CTEST_RS04575, CTEST_RS05170, CTEST_RS05175, CTEST_RS05180, CTEST_RS05185, CTEST_RS08980, CTEST_RS08985, CTEST_RS01445